One subsystem of 2702.505 (emmamglass/bacterialvaginosis_interactions), a genome-scale metabolic model of Gardnerella vaginalis: 3 reactions and 3 genes.
The model file names no subsystems; reactions are grouped by the subsystem or pathway that their identifiers have in BiGG, VMH, KEGG or MetaCyc, so a group may be only a fragment of its pathway.
Identifiers like gvh:HMPREF9231_0108 are KEGG genes, often of other species, which seem to stand in for this genome's matching genes.

- Pyruvate + L-Valine ⇌ L-Alanine + 3-Methyl-2-oxobutanoate in the cytosol. Valine--Pyruvate Aminotransferase (EC 2.6.1.66), encoded by gvh:HMPREF9231_0108 or gvg:HMPREF0421_20798.
- Pyruvate + H+ + 2-Oxobutyrate ⇌ CO2 + 2-Aceto-2-hydroxybutanoate in the cytosol. Acetolactate Synthase (EC 2.2.1.6), encoded by gvh:HMPREF9231_0674.
- 2 Pyruvate + H+ → CO2 + (2S)-2-hydroxy-2-methyl-3-oxobutanoate in the cytosol. (S)-2-acetolactate pyruvate-lyase (carboxylating) (EC 2.2.1.6, 4.1.3.18), encoded by gvh:HMPREF9231_0674.

Subsystem: Valine, leucine and isoleucine biosynthesis